One subsystem of Model Exported from COBRA Toolbox (emilpaulitz/PCM), a genome-scale metabolic model of Arabidopsis thaliana: 3 reactions and 14 genes.

reaction | equation | compartment | EC | gene rule | PMID
Carbamoyl-phosphate:L-ornithine carbamoyltransferase | L-Ornithine + Carbamoyl phosphate <=> Orthophosphate + L-Citrulline | chloroplast | 2.1.3.3 | LOC120008624 | -
CBP synthase | H2O, water + 2 Adenosine 5-triphosphate + Glutamine + Bicarbonate => 2 Adenosine 5-diphosphate + Orthophosphate + Glutamate + 2 H+, proton + Carbamoyl phosphate | chloroplast | 6.3.5.5 | (lcl_NC_052233.1_prot_XP_038723528.1_945 or lcl_NC_052233.1_prot_XP_038723533.1_946 or lcl_NC_052233.1_prot_XP_038723542.1_947) and CARA [At3g27740] | -
Gln synthetase | Adenosine 5-triphosphate + Ammonia + Glutamate => Adenosine 5-diphosphate + Orthophosphate + Glutamine + H+, proton | chloroplast | 6.3.1.2 | LOC120012169 or LOC120014708 or lcl_NC_052234.1_prot_XP_038697118.1_309 or lcl_NC_052234.1_prot_XP_038697930.1_523 or lcl_NC_052236.1_prot_XP_038701364.1_308 or lcl_NC_052244.1_prot_XP_038719395.1_2499 or lcl_NC_052244.1_prot_XP_038719396.1_2500 or lcl_NC_052245.1_prot_XP_038722669.1_1589 or lcl_NC_052247.1_prot_XP_038678917.1_876 | -

Genes: LOC120008624, lcl_NC_052233.1_prot_XP_038723528.1_945, lcl_NC_052233.1_prot_XP_038723533.1_946, lcl_NC_052233.1_prot_XP_038723542.1_947, CARA, LOC120012169, LOC120014708, lcl_NC_052234.1_prot_XP_038697118.1_309, lcl_NC_052234.1_prot_XP_038697930.1_523, lcl_NC_052236.1_prot_XP_038701364.1_308, lcl_NC_052244.1_prot_XP_038719395.1_2499, lcl_NC_052244.1_prot_XP_038719396.1_2500, lcl_NC_052245.1_prot_XP_038722669.1_1589, lcl_NC_052247.1_prot_XP_038678917.1_876

Subsystem: MetaCyc:ornithine-citrulline shuttle